R_gnavus (DriesClose/Validation-PaRMMoSaHN): 2-methyladeninyl adenosylcobamide biosynthesis from adenosylcobinamide-GDP
Organism: an organism or community that the file does not name
6 reactions and 2 genes.

- Nicotinate ribonucleotide + Dimethylbenzimidazole <=> H+ + Niacin + alpha-Ribazole 5'-phosphate in the cytosol. Nicotinate-nucleotide:dimethylbenzimidazole phospho-D-ribosyltransferase (EC 2.4.2.21), encoded by BPNJPA_05180.
- H2O + alpha-Ribazole 5'-phosphate => Phosphate + alpha-Ribazole in the cytosol. alpha-ribazole 5-phosphate phosphatase (EC 3.1.3.73), no gene assigned.
- alpha-Ribazole + Adenosylcobinamide-GDP <=> H+ + GMP + Calomide in the cytosol. Adenosylcobalamin 5'-phosphate synthase (EC 2.7.8.26), encoded by BPNJPA_05185.
- Nicotinate ribonucleotide + 5-hydroxybenzimidazole => H+ + Niacin + N1-(5-Phospho-alpha-D-ribosyl)-5-hydroxybenzimidazole in the cytosol. Nicotinate-nucleotide 5-hydroxybenzimidazole phosphoribosyltransferase (EC 2.4.2.21), encoded by BPNJPA_05180.
- Adenosylcobinamide-GDP + N1-(5-Phospho-alpha-D-ribosyl)-5-hydroxybenzimidazole => H+ + GMP + Coalpha-[alpha-(5-hydroxybenzimidazolyl)]-Cobeta-adenosylcobamide 5'-phosphate in the cytosol. adenosylcobinamide-GDP ribazoletransferase (EC 2.7.8.26), encoded by BPNJPA_05185.
- H2O + Coalpha-[alpha-(5-hydroxybenzimidazolyl)]-Cobeta-adenosylcobamide 5'-phosphate => Phosphate + Coalpha-[alpha-(5-hydroxybenzimidazolyl)]-Cobeta-adenosylcobamide in the cytosol. adenosylcobalamin/?-ribazole phosphatase (EC 3.1.3.73), no gene assigned.

Genes: BPNJPA_05180, BPNJPA_05185